Fatty acid oxidation in Homo sapiens (part 2 of 2)
Subsystem of NCI_H226 (SysBioChalmers/EnzymeConstrained_humanModels), a genome-scale metabolic model of Homo sapiens. It holds 347 reactions and 56 genes.

reaction | equation | compartment | EC | gene rule | PMID
Heptadecanoate Transport into the Mitochondria | heptadecanoylcarnitine [cytosol] ⇌ heptadecanoylcarnitine [mitochondria] | several | 1.1.1.88 | SLC25A20 | 14598172
Lecithin-Cholesterol Acyltransferase | cholesterol + PC-LD pool → cholesterol-ester pool + 2-lysolecithin pool | extracellular | 2.3.1.43 | LCAT | 11435418, 11966470
Transport into the Mitochondria (Carnitine) | (6Z,9Z)-octadecadienoylcarnitine [cytosol] ⇌ (6Z,9Z)-octadecadienoylcarnitine [mitochondria] | several | 4.4.1.5 | SLC25A20 | -
Transport into the Mitochondria (Carnitine) | linoleic-carnitine [cytosol] ⇌ linoleic-carnitine [mitochondria] | several | - | SLC25A20 | -
Carnitine O-Palmitoyltransferase | L-carnitine + linolenoyl-CoA ⇌ CoA + Alpha-Linolenyl Carnitine | cytosol | 2.3.1.21 | CPT1A or CPT1C or CPT1B | -
Transport into the Mitochondria (Carnitine) | Alpha-Linolenyl Carnitine [cytosol] ⇌ Alpha-Linolenyl Carnitine [mitochondria] | several | - | SLC25A20 | -
Transport into the Mitochondria (Carnitine) | gamma-linolenoylcarnitine [cytosol] ⇌ gamma-linolenoylcarnitine [mitochondria] | several | - | SLC25A20 | -
Transport into the Mitochondria from Cytosol (Carnitine) | O-propanoylcarnitine [cytosol] ⇌ O-propanoylcarnitine [mitochondria] | several | - | SLC25A20 | 7654220
Pentadecanoate Transport into the Mitochondria | pentadecanoylcarnitine [cytosol] ⇌ pentadecanoylcarnitine [mitochondria] | several | 4.2.1.17 | SLC25A20 | 14598172
Peroxisomal Acyl Coenzyme A Thioesterase | H2O + Pristanoyl Coenzyme A → CoA + H+ + pristanic acid | peroxisome | - | ACOT2 | 10944470
Long-Chain-Fatty-Acid- Coenzyme A Ligase | ATP + CoA + pristanic acid ⇌ (2S)-pristanoyl-CoA + AMP + PPi | peroxisome | 6.2.1.3 | ACSL4 or ACSL3 or ACSL1 | 11060359, 11356164
Peroxisomal Acyl Coenzyme A Thioesterase | H2O + phytanoyl-CoA → CoA + H+ + Phytanate | peroxisome | - | ACOT2 | 10944470
Transport into the Mitochondria (Carnitine) | (6Z,9Z,12Z,15Z)-octadecatetraenoylcarnitine [cytosol] ⇌ (6Z,9Z,12Z,15Z)-octadecatetraenoylcarnitine [mitochondria] | several | 2.4.99.7 | SLC25A20 | -
Transport into the Mitochondria (Carnitine) | (9Z,12Z,15Z,18Z,21Z)-tetracosapentaenoylcarnitine [cytosol] ⇌ (9Z,12Z,15Z,18Z,21Z)-tetracosapentaenoylcarnitine [mitochondria] | several | - | SLC25A20 | -
Transport into the Mitochondria (Carnitine) | (6Z,9Z,12Z,15Z,18Z)-tetracosapentaenoylcarnitine [cytosol] ⇌ (6Z,9Z,12Z,15Z,18Z)-tetracosapentaenoylcarnitine [mitochondria] | several | 3.6.1.15 | SLC25A20 | -
Transport into the Mitochondria (Carnitine) | (9Z,12Z,15Z,18Z)-tetracosatetraenoylcarnitine [cytosol] ⇌ (9Z,12Z,15Z,18Z)-tetracosatetraenoylcarnitine [mitochondria] | several | - | SLC25A20 | -
Transport into the Mitochondria (Carnitine) | (5Z,8Z,11Z,14Z,17Z)-eicosapentaenoylcarnitine [cytosol] ⇌ (5Z,8Z,11Z,14Z,17Z)-eicosapentaenoylcarnitine [mitochondria] | several | 1.11.1.7 | SLC25A20 | -
Transport into the Mitochondria (Carnitine) | tetradecenoylcarnitine(5) [cytosol] ⇌ tetradecenoylcarnitine(5) [mitochondria] | several | 2.7.1.28 | SLC25A20 | -
Palmitoyl Coenzyme A:L-Carnitine O-Palmitoyltransferase | L-carnitine + linoleoyl-CoA → CoA + linoleic-carnitine | peroxisome | 2.3.1.21 | CPT1A and CPT2 | 1735445, 1988962, 2355017, 6361812, 7892212
Long-Chain-Fatty-Acid---Coa Ligase | ATP + CoA + palmitolate → AMP + PPi + (2E)-hexadecenoyl-CoA | endoplasmic reticulum | 6.2.1.3 | ACSL4 or ACSL3 or ACSL1 | 8584017
Long-Chain-Fatty-Acid---Coa Ligase | ATP + CoA + palmitolate → AMP + PPi + (2E)-hexadecenoyl-CoA | cytosol | 6.2.1.3 | ACSL4 or ACSL3 or ACSL1 | 8584017
Carnitine O-Palmitoyltransferase | L-carnitine + (2E)-hexadecenoyl-CoA ⇌ CoA + hexadecenoylcarnitine(9) | cytosol | 2.3.1.21 | CPT1A or CPT1C or CPT1B | -
C161 Transport into the Mitochondria | hexadecenoylcarnitine(9) [cytosol] ⇌ hexadecenoylcarnitine(9) [mitochondria] | several | 2.3.1.21 | SLC25A20 | -
Long-Chain-Fatty-Acid---Coa Ligase | ATP + CoA + 8 H+ + stearidonic acid → AMP + PPi + stearoyl-CoA | endoplasmic reticulum | 6.2.1.3 | ACSL4 or ACSL3 or ACSL1 | 8584017
Long-Chain-Fatty-Acid---Coa Ligase | ATP + CoA + linolenate → AMP + gamma-linolenoyl-CoA + PPi | endoplasmic reticulum | 6.2.1.3 | ACSL4 or ACSL3 or ACSL1 | 8584017
Long-Chain-Acyl Coenzyme A Dehydrogenase | 3-oxooleoyl-CoA + CoA → acetyl-CoA + palmitoleoyl-CoA | mitochondria | 2.3.1.86 | (HADHB and ACAA2) or (ACAA1 and HADHB) | -
RE1516X | FAD + linoleoyl-CoA ⇌ FADH2 + trans,cis,cis-2,9,12-octadecatrienoyl-CoA | peroxisome | 1.3.99.13 | ACOX3 or ACOX1 | 10407780, 11356167, 8973539
RE1517X | cis,cis-palmito-7,10-dienoyl-CoA + FAD ⇌ FADH2 + trans,cis,cis-2,7,10-hexadecatrienoyl-CoA | peroxisome | 1.3.99.13 | ACOX3 or ACOX1 | 10407780, 11356167, 8973539
RE1518X | cis,cis-myristo-5,8-dienoyl-CoA + FAD ⇌ FADH2 + trans-2-cis,cis-5,8-tetradecatrienoyl-CoA | peroxisome | 1.3.99.13 | ACOX3 or ACOX1 | 10407780, 11356167, 8973539
RE1519X | 4-cis-decenoyl-CoA + FAD → 2-trans-4-cis-decadienoyl-CoA + FADH2 | peroxisome | 1.3.99.13 | ACOX3 or ACOX1 | 10407780, 11356167, 8973539
Fatty Acid Beta Oxidation (C10:2->C10:1), Peroxisomal | 2-trans-4-cis-decadienoyl-CoA + H+ + NADPH → NADP+ + trans-3-decenoyl-CoA | peroxisome | - | DECR2 | 11514237
Long-Chain-Fatty-Acid- Coenzyme A Ligase | ATP + CoA + palmitolate → AMP + palmitoleoyl-CoA + PPi | mitochondria | 6.2.1.3 | ACSL4 or ACSL3 or ACSL1 | 10479480, 9784915
RE2913X | FAD + palmitoleoyl-CoA ⇌ FADH2 + trans,cis-hexadeca-2,9-dienoyl-CoA | peroxisome | 1.3.99.3 | ACOX3 or ACOX1 | 1047780, 11135616, 8973539
RE2914X | (7Z)-tetradecenoyl-CoA + FAD ⇌ FADH2 + trans,cis-myristo-2,7-dienoyl-CoA | peroxisome | 1.3.99.3 | ACOX3 or ACOX1 | 1047780, 11135616, 8973539
Acyl Coenzyme A Oxidase | cis,cis-myristo-5,8-dienoyl-CoA + O2 → H2O2 + trans-2-cis,cis-5,8-tetradecatrienoyl-CoA | mitochondria | 1.3.3.6 | ACOX1 | 10407780, 7775433
Dodecenoyl Coenzyme A Isomerase | trans-2-cis,cis-5,8-tetradecatrienoyl-CoA ⇌ (3E,5Z,8Z)-Tetradecatrienoyl Coenzyme A | mitochondria | 5.3.3.8 | ECI1 or ECI2 | 10407780, 7775433
RE3000M | (3E,5Z,8Z)-Tetradecatrienoyl Coenzyme A ⇌ Trans-2-Cis,Cis-4,8-Tetradecatrienoyl Coenzyme A | mitochondria | 2.3.1.16 | ECH1 | 10407780, 7775433
2,4-Dienoyl Coenzyme A Reductase (NADPH) | H+ + NADPH + Trans-2-Cis,Cis-4,8-Tetradecatrienoyl Coenzyme A ⇌ NADP+ + Trans-3-Cis-8-Tetradecadienoyl Coenzyme A | mitochondria | 1.3.1.34 | DECR1 | 10407780, 7775433
Dodecenoyl Coenzyme A Isomerase | Trans-2-Cis-8-Tetradecadienoyl Coenzyme A ⇌ Trans-3-Cis-8-Tetradecadienoyl Coenzyme A | mitochondria | 5.3.3.8 | ECI1 or ECI2 | 10407780, 7775433
Enoyl Coenzyme A Hydratase | H2O + Trans-2-Cis-8-Tetradecadienoyl Coenzyme A ⇌ (3S)-3-Hydroxy-Cis-8-Tetradecenoyl Coenzyme A | mitochondria | 4.2.1.17 | HADHA or ECHS1 or HADHB | 10407780, 7775433
3-Hydroxyacyl Coenzyme A Dehydrogenase | NAD+ + (3S)-3-Hydroxy-Cis-8-Tetradecenoyl Coenzyme A ⇌ H+ + NADH + 3-Oxo-Cis-8-Tetradecenoyl Coenzyme A | mitochondria | 1.1.1.35 | HSD17B10 or HSD17B4 or HADH | 10407780, 7775433
Phytanate- Coenzyme A Ligase | ATP + CoA + phytanic acid ⇌ AMP + PPi + 3(S)-Phytanoyl Coenzyme A | peroxisome | 6.2.1.24 | SLC27A2 | 11356164
Phytanoyl Coenzyme A Dioxygenase | AKG + O2 + 3(S)-Phytanoyl Coenzyme A → CO2 + succinate + 3(S)-2-Hydroxyphytanoyl Coenzyme A | peroxisome | 1.14.11.18 | PHYH | 8954107
RE3072X | 3(S)-2-Hydroxyphytanoyl Coenzyme A ⇌ 2(S)-pristanal + formyl-CoA | peroxisome | 1.2.1.3 | HACL1 | 10468558
RE3110R | (6Z,9Z,12Z,15Z)-octadecatetraenoyl-CoA + H+ + malonyl-CoA → CO2 + CoA + 3-keto-eicosa-8,11,14,17-all-cis-tetraenoyl-CoA | endoplasmic reticulum | 3.3.2.9 | ELOVL5 or ELOVL1 or ELOVL6 or ELOVL2 | 10970790
RE3112R | H+ + NADPH + 3-keto-eicosa-8,11,14,17-all-cis-tetraenoyl-CoA ⇌ NADP+ + 3(S)-hydroxy-all-cis-8,11,14,17-eicosatetraenoyl-CoA | endoplasmic reticulum | 3.1.3.59 | ELOVL1 | 10970790
RE3113R | 3(S)-hydroxy-all-cis-8,11,14,17-eicosatetraenoyl-CoA ⇌ H2O + eicosa-(2E,8Z,11Z,14Z,17Z)-pentaenoyl-CoA | endoplasmic reticulum | - | ELOVL1 | 10970790
RE3106R | H+ + NADPH + eicosa-(2E,8Z,11Z,14Z,17Z)-pentaenoyl-CoA ⇌ (8Z,11Z,14Z,17Z)-eicosatetraenoyl-CoA + NADP+ | endoplasmic reticulum | - | ELOVL1 | 10970790
RE3170R | (8Z,11Z,14Z,17Z)-eicosatetraenoyl-CoA + H+ + malonyl-CoA → CO2 + CoA + 3-oxo-docosa-10,13,16,19-all-cis-tetraenoyl-CoA | endoplasmic reticulum | - | ELOVL5 or ELOVL1 or ELOVL6 or ELOVL2 | 10970790
RE3171R | H+ + NADPH + 3-oxo-docosa-10,13,16,19-all-cis-tetraenoyl-CoA ⇌ NADP+ + 3(S)-hydroxy-docosa-10,13,16,19-all-cis-tetraenoyl-CoA | endoplasmic reticulum | 6.2.1.3 | ELOVL1 | 10970790
RE3172R | 3(S)-hydroxy-docosa-10,13,16,19-all-cis-tetraenoyl-CoA ⇌ H2O + trans,cis,cis,cis,cis-2,10,13,16,19-docosapentaenoyl-CoA | endoplasmic reticulum | - | ELOVL1 | 10970790
RE3169R | H+ + NADPH + trans,cis,cis,cis,cis-2,10,13,16,19-docosapentaenoyl-CoA ⇌ 10,13,16,19-docosatetraenoyl-CoA + NADP+ | endoplasmic reticulum | 1.1.1.35 | ELOVL1 | 10970790
RE3174R | 10,13,16,19-docosatetraenoyl-CoA + H+ + malonyl-CoA → CO2 + CoA + 3-oxo-tetracosa-12,15,18,21-all-cis-tetraenoyl-CoA | endoplasmic reticulum | - | ELOVL5 or ELOVL1 or ELOVL6 or ELOVL2 | 10970790
RE3175R | H+ + NADPH + 3-oxo-tetracosa-12,15,18,21-all-cis-tetraenoyl-CoA ⇌ NADP+ + 3(S)-hydroxy-tetracosa-12,15,18,21-all-cis-tetraenoyl-CoA | endoplasmic reticulum | - | ELOVL1 | 10970790
RE3176 | 3(S)-hydroxy-tetracosa-12,15,18,21-all-cis-tetraenoyl-CoA ⇌ H2O + trans,cis,cis,cis,cis-2,12,15,18,21-tetracosapentaenoyl-CoA | endoplasmic reticulum | - | ELOVL1 | 10970790
RE3173 | H+ + NADPH + trans,cis,cis,cis,cis-2,12,15,18,21-tetracosapentaenoyl-CoA ⇌ 12,15,18,21-tetracosatetraenoyl-CoA + NADP+ | endoplasmic reticulum | - | ELOVL1 | 10970790
RE3120R | (5Z,8Z,11Z,14Z,17Z)-eicosapentaenoyl-CoA + H+ + malonyl-CoA → CO2 + CoA + 3-oxo-docosa-7,10,13,16,19-all-cis-pentaenoyl-CoA | endoplasmic reticulum | 1.2.1.48 | ELOVL5 or ELOVL1 or ELOVL6 or ELOVL2 | 10970790
RE3121R | H+ + NADPH + 3-oxo-docosa-7,10,13,16,19-all-cis-pentaenoyl-CoA ⇌ NADP+ + 3(S)-hydroxy-docosa-7,10,13,16,19-all-cis-pentaenoyl-CoA | endoplasmic reticulum | 6.2.1.24 | ELOVL1 | 10970790
RE3122R | 3(S)-hydroxy-docosa-7,10,13,16,19-all-cis-pentaenoyl-CoA ⇌ H2O + 2-trans-7,10,13,16,19-all-cis-docosahexaenoyl-CoA | endoplasmic reticulum | 1.2.1.48 | ELOVL1 | 10970790
RE3119R | H+ + NADPH + 2-trans-7,10,13,16,19-all-cis-docosahexaenoyl-CoA ⇌ (7Z,10Z,13Z,16Z,19Z)-docosapentaenoyl-CoA + NADP+ | endoplasmic reticulum | 1.14.11.18 | ELOVL1 | 10970790
RE3147R | (4Z,7Z,10Z,13Z,16Z,19Z)-docosahexaenoyl-CoA + 3 H+ + NADPH ⇌ (7Z,10Z,13Z,16Z)-docosatetraenoyl-CoA + NADP+ | endoplasmic reticulum | - | ELOVL1 | 10970790
RE3148C | (7Z,10Z,13Z,16Z)-docosatetraenoyl-CoA + malonyl-CoA → 3-oxo-tetracosa-9,12,15,18,21-all-cis-pentaenoyl-CoA + CO2 + CoA + H+ | cytosol | - | ELOVL5 or ELOVL6 or ELOVL2 | 10970790
RE3161R | H+ + linoleoyl-CoA + malonyl-CoA → CO2 + CoA + 3-oxoeicosa-cis,cis-11,14-dienoyl-CoA | endoplasmic reticulum | - | ELOVL5 or ELOVL1 or ELOVL6 or ELOVL2 | 10970790
RE3162R | H+ + NADPH + 3-oxoeicosa-cis,cis-11,14-dienoyl-CoA ⇌ NADP+ + (3S)-hydroxy-eicosa-cis,cis-11,14-dienoyl-CoA | endoplasmic reticulum | - | ELOVL1 | 10970790
RE3163R | (3S)-hydroxy-eicosa-cis,cis-11,14-dienoyl-CoA ⇌ H2O + trans,cis,cis-2,11,14-eicosatrienoyl-CoA | endoplasmic reticulum | - | ELOVL1 | 10970790
RE3164R | H+ + NADPH + trans,cis,cis-2,11,14-eicosatrienoyl-CoA ⇌ (11Z,14Z)-eicosadienoyl-CoA + NADP+ | endoplasmic reticulum | - | ELOVL1 | 10970790
RE3165R | dihomo-gamma-linolenoyl-CoA + H+ + malonyl-CoA → CO2 + CoA + 3-oxo-docosa-cis,cis,cis-10,13,16-trienoyl-CoA | endoplasmic reticulum | - | ELOVL5 or ELOVL1 or ELOVL6 or ELOVL2 | 10970790
RE3166R | H+ + NADPH + 3-oxo-docosa-cis,cis,cis-10,13,16-trienoyl-CoA ⇌ NADP+ + 3(S)-hydroxy-10,13,16-all-cis-docosatrienoyl-CoA | endoplasmic reticulum | 6.2.1.3 | ELOVL1 | 10970790
RE3167R | 3(S)-hydroxy-10,13,16-all-cis-docosatrienoyl-CoA ⇌ H2O + trans,cis,cis,cis-2,10,13,16-docosatetraenoyl-CoA | endoplasmic reticulum | 1.3.1.70 | ELOVL1 | 10970790
RE3168R | H+ + NADPH + trans,cis,cis,cis-2,10,13,16-docosatetraenoyl-CoA ⇌ 10,13,16-docosatrienoyl-CoA + NADP+ | endoplasmic reticulum | 2.3.1.16 | ELOVL1 | 10970790
Transport of 2-Methylcrotonoyl Coenzyme A into Cytosol | tiglyl-CoA [mitochondria] ⇌ tiglyl-CoA [cytosol] | several | - | DBI | 20511713, 11859412, 16908521, 8001684
Production of Tiglylcarnitine | L-carnitine + tiglyl-CoA ⇌ CoA + Tiglyl Carnitine | cytosol | - | CPT1A or CPT1C or CPT1B | 8930414, 14518824
Transport of (R)-3-Hydroxybutanoyl Coenzyme A into Cytosol | (R)-3-hydroxybutanoyl-CoA [mitochondria] ⇌ (R)-3-hydroxybutanoyl-CoA [cytosol] | several | - | DBI | 20511713, 11859412, 16908521, 8001684
Production of 3-Hydroxybytyryl Carnitinec | L-carnitine + (R)-3-hydroxybutanoyl-CoA ⇌ CoA + 3-Hydroxy Butyryl Carnitine | cytosol | - | CPT1A or CPT1C or CPT1B | 17442642
Production of Adipoyl Carnitine | L-carnitine + Adipoyl Coenzyme A ⇌ CoA + Adipoyl Carnitine | peroxisome | - | CROT | 15060085, 20560540
Transport of Adipoyl Carnitine into Cytosol | Adipoyl Carnitine [peroxisome] ⇌ Adipoyl Carnitine [cytosol] | several | - | SLC25A20 | -
Production of Adipoylcarnitine | L-carnitine + Adipoyl Coenzyme A ⇌ CoA + Adipoyl Carnitine | cytosol | - | CPT1A or CPT1C or CPT1B | -
Thioesterification of Adipoyl Coenzyme A for Release into Cytosol | H2O + Adipoyl Coenzyme A → CoA + H+ + Adipic Acid | peroxisome | - | ACOT8 | 15007068, 18538142
Production of Decanoylcarnitine | decanoyl-CoA + L-carnitine ⇌ CoA + Decanoyl Carnitine | cytosol | - | CPT1A or CPT1C or CPT1B | 18767270, 18075239
Production of Dodecanoylcarnitine | lauroyl-CoA + L-carnitine ⇌ CoA + Lauroyl Carnitine | cytosol | - | CPT1A or CPT1C or CPT1B | 12828998, 9498103, 3955080
Thioesterification of Dodecanedioyl Coenzyme A for Release into Cytosol | H2O + Dodecanedioyl Coenzyme A → CoA + H+ + Dodecanedioic Acid | peroxisome | - | ACOT8 | 15007068, 18538142
Production of Myristoylcarnitine | L-carnitine + myristoyl-CoA ⇌ CoA + tetradecanoylcarnitine | cytosol | - | CPT1A or CPT1C or CPT1B | 19137688, 15653102, 12403251
Production of Tetradecadienoylcarnitine | L-carnitine + Tetradecadienoyl Coenzyme A ⇌ CoA + Tetradecadienoyl Carnitine | cytosol | - | CPT1A or CPT1C or CPT1B | 11433098
Production of Hexanoylcarnitine | hexanoyl-CoA + L-carnitine ⇌ CoA + Hexanoyl Carnitine | cytosol | - | CPT1A or CPT1C or CPT1B | 8214594, 8496747, 8491807
Production of Suberylcarnitine | L-carnitine + Suberyl Coenzyme A ⇌ CoA + Suberyl Carnitine | cytosol | - | CPT1A or CPT1C or CPT1B | -
Transport of Suberyl Carnitine into Cytosol | Suberyl Carnitine [peroxisome] ⇌ Suberyl Carnitine [cytosol] | several | - | SLC25A20 | -
Transport of Decanoate (N-C10:0) into the E.R. by Diffusion | decanoic acid [cytosol] ⇌ decanoic acid [endoplasmic reticulum] | several | - | - | -
Fatty Acid Omega Oxidation (Mc10->W-Ohmc10), Endoplasmatic Reticulum | H+ + NADPH + O2 + decanoic acid → H2O + NADP+ + W-Hydroxydecanoicacid | endoplasmic reticulum | - | CYP4F2 and CYP4F3 | -
Transport of W-Hydroxydecanoic Acid by Diffusion | W-Hydroxydecanoicacid [endoplasmic reticulum] ⇌ W-Hydroxydecanoicacid [cytosol] | several | - | - | 10331655, 11478366
Fatty Acid Omega Oxidation (W-Ohmc10->Dc10) | H2O + 2 NAD+ + W-Hydroxydecanoicacid → 3 H+ + 2 NADH + Sebacicacid | cytosol | - | ALDH3A2 and ADH5 | -
Activation of Sebacic Acidd | ATP + CoA + Sebacicacid → AMP + PPi + Sebacoyl Coenzyme A | cytosol | - | - | -
Production of Sebacoylcarnitine | L-carnitine + Sebacoyl Coenzyme A ⇌ CoA + Sebacoyl Carnitine | cytosol | - | CPT1A or CPT1C or CPT1B | 20173117
Transport of Sebacoyl Carnitine into Cytosol | Sebacoyl Carnitine [peroxisome] ⇌ Sebacoyl Carnitine [cytosol] | several | - | SLC25A20 | -
Absorption Or Uptake of 13-Docosenoic Acid into Cells | ATP [cytosol] + cis-erucic acid [extracellular] + CoA [cytosol] → AMP [cytosol] + PPi [cytosol] + 13-Docosenoyl Coenzyme A [cytosol] | several | - | SLC27A5 or SLC27A1 or SLC27A3 or SLC27A4 | 16868315, 17901542, 17495600
Fatty Acid Beta Oxidation (C10:1->C10:2), Peroxisomal | 4-cis-decenoyl-CoA + O2 → 2-trans-4-cis-decadienoyl-CoA + H2O2 | peroxisome | - | ACOX1 | 18536048, 17458872
Formation of Dodecanedioyl Carnitine | L-carnitine + Dodecanedioyl Coenzyme A ⇌ CoA + Dodecanedioyl Carnitine | cytosol | - | CPT1A or CPT1C or CPT1B | -
Transport of Dodecanedioyl Carnitine into Cytosol | Dodecanedioyl Carnitine [peroxisome] ⇌ Dodecanedioyl Carnitine [cytosol] | several | - | SLC25A20 | -
Production of Dodecanedioyl Carnitine | L-carnitine + Dodecanedioyl Coenzyme A ⇌ CoA + Dodecanedioyl Carnitine | peroxisome | - | CROT | 15060085, 20560540
Fatty Acid Alpha Oxidation (2-Hydroxyphytanoyl Coenzyme A) (NADP), Peroxisomal | 2-hydroxyphytanoyl-CoA + H2O + NADP+ → formyl-CoA + 2 H+ + NADPH + pristanic acid | peroxisome | - | ALDH3A2 and HACL1 | 11356164, 8144536
Fatty Acid Alpha Oxidation (2-Hydroxyphytanoyl Coenzyme A) (NAD), Peroxisomal | 2-hydroxyphytanoyl-CoA + H2O + NAD+ → formyl-CoA + 2 H+ + NADH + pristanic acid | peroxisome | - | ALDH3A2 and HACL1 | 11591435
Fatty Acid Beta Oxidation (C17->C15), Mitochondrial | CoA + FAD + H2O + heptadecanoyl-CoA + NAD+ → acetyl-CoA + FADH2 + H+ + NADH + pentadecanoyl-CoA | mitochondria | - | ACADVL and HADHA and HADHB | -
Beta Oxidation of Long Chain Fatty Acid (Odd Chain) | 6 CoA + 6 FAD + 6 H2O + 6 NAD+ + pentadecanoyl-CoA → 6 acetyl-CoA + 6 FADH2 + 6 H+ + 6 NADH + propanoyl-CoA | mitochondria | 1.3.99.3 | ACADM or ACADS | 2565344
Fatty Acid Beta Oxidation (C15->C13), Mitochondrial | CoA + FAD + H2O + NAD+ + pentadecanoyl-CoA → acetyl-CoA + FADH2 + H+ + NADH + Tridecanoyl Coenzyme A | mitochondria | - | ACADVL and HADHA and HADHB | -
Fatty Acid Beta Oxidation (C13->C11), Mitochondrial | CoA + FAD + H2O + NAD+ + Tridecanoyl Coenzyme A → acetyl-CoA + FADH2 + H+ + NADH + Undecanoyl Coenzyme A | mitochondria | - | ACADVL and HADHA and HADHB | -
Fatty Acid Beta Oxidation (C11->C9), Mitochondrial | CoA + FAD + H2O + NAD+ + Undecanoyl Coenzyme A → acetyl-CoA + FADH2 + H+ + NADH + Nonanoyl Coenzyme A | mitochondria | - | ACADM and ECHS1 and HADH and ACAA2 | -
Fatty Acid Beta Oxidation (C9->C7), Mitochondrial | CoA + FAD + H2O + NAD+ + Nonanoyl Coenzyme A → acetyl-CoA + FADH2 + H+ + NADH + Heptanoyl Coenzyme A | mitochondria | - | ACADM and ECHS1 and HADH and ACAA2 | -
Fatty Acid Beta Oxidation (C7->C5), Mitochondrial | CoA + FAD + H2O + NAD+ + Heptanoyl Coenzyme A → acetyl-CoA + FADH2 + H+ + NADH + Pentanoyl Coenzyme A | mitochondria | - | ACADM and ECHS1 and HADH and ACAA2 | -
Fatty Acid Beta Oxidation (C5->C3), Mitochondrial | CoA + FAD + H2O + NAD+ + Pentanoyl Coenzyme A → acetyl-CoA + FADH2 + H+ + NADH + propanoyl-CoA | mitochondria | - | ACADS and ECHS1 and HADH and ACAA2 | -
Fatty Acid Beta Oxidation (C18:2->C16:2), Mitochondrial | CoA + FAD + H2O + linoleoyl-CoA + NAD+ → acetyl-CoA + FADH2 + H+ + NADH + 7,10-Hexadecadienoyl Coenzyme A | mitochondria | - | ACADVL and HADHA and HADHB | -
Fatty Acid Beta Oxidation (C16:2->C14:2), Mitochondrial | CoA + FAD + H2O + NAD+ + 7,10-Hexadecadienoyl Coenzyme A → acetyl-CoA + FADH2 + H+ + NADH + 5,8-Tetradecadienoyl Coenzyme A | mitochondria | - | ACADVL and HADHA and HADHB | 20195903, 20490924
Fatty Acid Beta Oxidation (C18:2->C18:2Oh), Mitochondrial | FAD + H2O + linoleoyl-CoA → FADH2 + 3-Hydroxyoctadecadienoyl Coenzyme A | mitochondria | - | ACADVL and HADHA | 9510849
Transport of 3-Hydroxyoctadecadienoyl Coenzyme A from Mitochondria into Cytosol | 3-Hydroxyoctadecadienoyl Coenzyme A [mitochondria] ⇌ 3-Hydroxyoctadecadienoyl Coenzyme A [cytosol] | several | - | DBI | 20511713, 11859412, 16908521, 8001684
Production of 3-Hydroxyoctadecadienoylcarnitine | L-carnitine + 3-Hydroxyoctadecadienoyl Coenzyme A ⇌ CoA + 3-Hydroxyoctadecadienoylcarnitine | cytosol | - | CPT1A or CPT1C or CPT1B | -
Fatty Acid Beta Oxidation (C22:5->C22:6), Mitochondrial | (4Z,7Z,10Z,13Z,16Z)-docosapentaenoyl-CoA + FAD → FADH2 + 2,4,7,10,13,16-Docosahexenoyl Coenzyme A | mitochondria | - | ACADVL | -
Fatty Acid Beta Oxidation (C22:6->C22:5), Mitochondrial | H+ + NADPH + 2,4,7,10,13,16-Docosahexenoyl Coenzyme A → NADP+ + 3,7,10,13,16-Docosapentenoyl Coenzyme A | mitochondria | - | DECR1 | 7818482
Isomerization (C22:5), Mitochondrial | 3,7,10,13,16-Docosapentenoyl Coenzyme A → 2,7,10,13,16-Docosapentenoyl Coenzyme A | mitochondria | - | ECI1 | -
Fatty Acid Beta Oxidation (C22:5->C20:4), Mitochondrial | CoA + H2O + NAD+ + 2,7,10,13,16-Docosapentenoyl Coenzyme A → acetyl-CoA + H+ + NADH + 5,8,11,14-Eicosatetraenoyl Coenzyme A | mitochondria | - | HADHA and HADHB | 20195903, 20490924
Fatty Acid Beta Oxidation (C20:4->C18:4), Mitochondrial | CoA + FAD + H2O + NAD+ + 5,8,11,14-Eicosatetraenoyl Coenzyme A → acetyl-CoA + FADH2 + H+ + NADH + 3,6,9,12-Octadecatetraenoyl Coenzyme A | mitochondria | - | ACADVL and HADHA and HADHB | 20195903, 20490924
Isomerization of (C18:4), Mitochondrial | 3,6,9,12-Octadecatetraenoyl Coenzyme A → 2,6,9,12-Octadecatetraenoyl Coenzyme A | mitochondria | - | ECI1 | -
Fatty Acid Beta Oxidation (C18:4->C16:3), Mitochondrial | CoA + H2O + NAD+ + 2,6,9,12-Octadecatetraenoyl Coenzyme A → acetyl-CoA + H+ + NADH + 4,7,10-Hexadecatrienoyl Coenzyme A | mitochondria | - | HADHA and HADHB | 20195903, 20490924
Fatty Acid Beta Oxidation (C22:6->C22:7), Mitochondrial | (4Z,7Z,10Z,13Z,16Z,19Z)-docosahexaenoyl-CoA + FAD → FADH2 + 2,4,7,10,13,16,19-Docosaheptenoyl Coenzyme A | mitochondria | - | ACADVL | -
Fatty Acid Beta Oxidation (C22:7->C22:6), Mitochondrial | H+ + NADPH + 2,4,7,10,13,16,19-Docosaheptenoyl Coenzyme A → NADP+ + 3,7,10,13,16,19-Docosahexenoyl Coenzyme A | mitochondria | - | DECR1 | 7818482
Isomerization (C22:6), Mitochondrial | 3,7,10,13,16,19-Docosahexenoyl Coenzyme A → 2,7,10,13,16,19-Docosahexenoyl Coenzyme A | mitochondria | - | ECI1 | -
Fatty Acid Beta Oxidation (C22:6->C20:5), Mitochondrial | CoA + H2O + NAD+ + 2,7,10,13,16,19-Docosahexenoyl Coenzyme A → acetyl-CoA + H+ + NADH + 5,8,11,14,17-Eicosapentenoyl Coenzyme A | mitochondria | - | ACADVL and HADHA and HADHB | 20195903, 20490924
Fatty Acid Beta Oxidation (C20:5->C18:5), Mitochondrial | CoA + FAD + H2O + NAD+ + 5,8,11,14,17-Eicosapentenoyl Coenzyme A → acetyl-CoA + FADH2 + H+ + NADH + 3,6,9,12,15-Octadecapentenoyl Coenzyme A | mitochondria | - | ACADVL and HADHA and HADHB | 20195903, 20490924
Isomerization (C18:5), Mitochondrial | 3,6,9,12,15-Octadecapentenoyl Coenzyme A → 2,6,9,12,15-Octadecapentenoyl Coenzyme A | mitochondria | - | ECI1 | -
Fatty Acid Beta Oxidation (C18:5->C16:4), Mitochondrial | CoA + H2O + NAD+ + 2,6,9,12,15-Octadecapentenoyl Coenzyme A → acetyl-CoA + H+ + NADH + 4,7,10,13-Hexadecatetraenoyl Coenzyme A | mitochondria | - | ACADVL and HADHA and HADHB | 20195903, 20490924
Hydrolysis of 5, 8, 11, 14, 17-Eicosapentenoylcoa to 5, 8, 11, 14, 17-Eicosapentenoic Acid | H2O + 5,8,11,14,17-Eicosapentenoyl Coenzyme A → CoA + H+ + 5,8,11,14,17-Eicosapentenoic Acid | mitochondria | 3.1.2.2 | ACOT7 or ACOT8 or ACOT13 or ACOT2 | 11755680
Fatty Acid Omega Oxidation (C22->W-Ohc22), Endoplasmatic Reticulum | behenic acid + NADPH + O2 → H2O + NADP+ + W-Hydroxydocosanoicacid | endoplasmic reticulum | - | CYP4F2 and CYP4F3 | 15716582, 19783438
Transport of W-Hydroxydocosanoic Acid by Diffusion | W-Hydroxydocosanoicacid [endoplasmic reticulum] ⇌ W-Hydroxydocosanoicacid [cytosol] | several | - | - | 10331655, 11478366
Fatty Acid Omega Oxidation (W-Ohc22->C22Dc) | H2O + 2 NAD+ + W-Hydroxydocosanoicacid → 2 H+ + 2 NADH + Docosanedioicacid | cytosol | - | ALDH3A2 and ADH5 | 15716582
Malonylcoa->Malonylcarnitine | L-carnitine + malonyl-CoA ⇌ CoA + Malonyl Carnitine | cytosol | - | CPT1A or CPT1C or CPT1B | 12651823, 18192268
Fatty Acid Omega Oxidation (W-Ohc16->C16Dc) | 16-hydroxyhexadecanoic acid + H2O + 2 NAD+ → 3 H+ + 2 NADH + Hexadecanediocacid | cytosol | - | ALDH3A2 and ADH5 | 15060085
Fatty Acid Beta Oxidation Trans (C18:2->C16:2), Mitochondrial | (6Z,9Z)-octadecadienoyl-CoA + CoA + FAD + H2O + NAD+ → acetyl-CoA + FADH2 + H+ + NADH + Trans7,10-Hexadecadienoyl Coenzyme A | mitochondria | - | ACADVL and HADHA and HADHB | 20195903, 20490924
Fatty Acid Beta Oxidation (C16:2->C16:2Oh), Mitochondrial | FAD + H2O + Trans7,10-Hexadecadienoyl Coenzyme A → FADH2 + 3-Hydroxy Trans7,10-Hexadecadienoyl Coenzyme A | mitochondria | - | ACADVL and HADHA | 21281499
Transport of 3-Hydroxy Trans7, 10-Hexadecadienoylcoa from Mitochondria into Cytosol | 3-Hydroxy Trans7,10-Hexadecadienoyl Coenzyme A [mitochondria] ⇌ 3-Hydroxy Trans7,10-Hexadecadienoyl Coenzyme A [cytosol] | several | - | DBI | 20511713, 11859412, 16908521, 8001684
Production of 3-Hydroxy Hexadecadienoyl Carnitine | L-carnitine + 3-Hydroxy Trans7,10-Hexadecadienoyl Coenzyme A ⇌ CoA + 3-Hydroxy Trans7,10-Hexadecadienoyl Carnitine | cytosol | - | CPT1A or CPT1C or CPT1B | 21281499
Fatty Acid Beta Oxidation Trans (C16:2->C14:2), Mitochondrial | CoA + FAD + H2O + NAD+ + Trans7,10-Hexadecadienoyl Coenzyme A → acetyl-CoA + FADH2 + H+ + NADH + Trans5,8Tetradecadienoyl Coenzyme A | mitochondria | - | ACADVL and HADHA and HADHB | 20195903, 20490924
Fatty Acid Beta Oxidation (C14:2->C14:2Oh), Mitochondrial | FAD + H2O + Trans5,8Tetradecadienoyl Coenzyme A → FADH2 + 3-Hydroxy Trans5,8Tetradecadienoyl Coenzyme A | mitochondria | - | ACADVL and HADHA | 21281499
Transport of 3-Hydroxytetradeca Dienoyl Coenzyme A from Mitochondria into Cytosol | 3-Hydroxy Trans5,8Tetradecadienoyl Coenzyme A [mitochondria] ⇌ 3-Hydroxy Trans5,8Tetradecadienoyl Coenzyme A [cytosol] | several | - | DBI | 20511713, 11859412, 16908521, 8001684
Production of 3-Hydroxytetradeca Dienoyl Carnitine | L-carnitine + 3-Hydroxy Trans5,8Tetradecadienoyl Coenzyme A ⇌ CoA + 3-Hydroxy Trans5,8Tetradecadienoyl Carnitine | cytosol | - | CPT1A or CPT1C or CPT1B | 21281499
Fatty Acid Beta Oxidation Trans (C14:2->C12:2), Mitochondrial | CoA + FAD + H2O + NAD+ + Trans5,8Tetradecadienoyl Coenzyme A → acetyl-CoA + FADH2 + H+ + NADH + Trans3,6Dodecadienoyl Coenzyme A | mitochondria | - | ACADVL and HADHA and HADHB | 20195903, 20490924
Isomerization Trans (C12:2), Mitochondrial | Trans3,6Dodecadienoyl Coenzyme A → Trans2,6Dodecadienoyl Coenzyme A | mitochondria | - | ECI1 | -
Fatty Acid Beta Oxidation Trans (C12:2->C10:1), Mitochondrial | CoA + H2O + NAD+ + Trans2,6Dodecadienoyl Coenzyme A → acetyl-CoA + H+ + NADH + Trans4Decenoyl Coenzyme A | mitochondria | - | ECHS1 and HADH and ACAA2 | 20195903, 20490924
Fatty Acid Beta Oxidation Trans (C10:1->C10:2), Mitochondrial | FAD + Trans4Decenoyl Coenzyme A → FADH2 + Cis2Trans4Decadienoyl Coenzyme A | mitochondria | - | ACADM | 15337167
Fatty Acid Beta Oxidation Trans (C10:2->C10:1), Mitochondrial | H+ + NADPH + Cis2Trans4Decadienoyl Coenzyme A → NADP+ + trans-3-decenoyl-CoA | mitochondria | - | DECR1 | 7818482
Hydrolysis of Trans7, 10-Hexadecadienoylcoa to 7Z, 10Z-Hexadecadienoic Acid | H2O + Trans7,10-Hexadecadienoyl Coenzyme A → CoA + H+ + 7Z,10Z-Hexadecadienoic Acid | mitochondria | 3.1.2.2 | ACOT7 or ACOT8 or ACOT13 or ACOT2 | 11755680
Transport of Glutaryl Coenzyme A from Mitochondria into Cytosol | glutaryl-CoA [mitochondria] ⇌ glutaryl-CoA [cytosol] | several | - | DBI | 20511713, 11859412, 16908521, 8001684
Production of Glutaryl Carnitine | H+ + L-carnitine + glutaryl-CoA ⇌ CoA + Glutaryl Carnitine | cytosol | - | CPT1A or CPT1C or CPT1B | 16602100
Transport of Hexadecanedioyl Coa | Hexadecanedioyl Coenzyme A [endoplasmic reticulum] ⇌ Hexadecanedioyl Coenzyme A [cytosol] | several | - | DBI | 20511713, 11859412, 16908521, 8001684
Production of Hexadecanedioylcarnitine | L-carnitine + Hexadecanedioyl Coenzyme A ⇌ CoA + Hexadecanedioic Acid Mono-L-Carnitine Ester | cytosol | - | CPT1A or CPT1C or CPT1B | 20173117
Transport of Hexadecanedioyl Coa | Hexadecanedioyl Coenzyme A [endoplasmic reticulum] → Hexadecanedioyl Coenzyme A [peroxisome] | several | - | DBI | 20511713, 11859412, 16908521, 8001684
Transport of 3-Hydroxyisovalerylcoa from Mitochondria into the Cytosol | 3-Hydroxyisovaleryl Coenzyme A [mitochondria] ⇌ 3-Hydroxyisovaleryl Coenzyme A [cytosol] | several | - | DBI | 20511713, 11859412, 16908521, 8001684
(3-Hydroxyisovalerylcoa->3-Hydroxyisovalerylcarnitine) | L-carnitine + 3-Hydroxyisovaleryl Coenzyme A ⇌ CoA + 3-Hydroxy-Isovaleryl Carnitine | cytosol | - | CPT1A or CPT1C or CPT1B | -
Transport of Isovaleryl Coenzyme A from Mitochondria into Cytosol | isovaleryl-CoA [mitochondria] → isovaleryl-CoA [cytosol] | several | - | DBI | 20511713, 11859412, 16908521, 8001684
Production of Isovalerylcarnitine | L-carnitine + isovaleryl-CoA ⇌ CoA + Isovaleryl Carnitine | cytosol | - | CPT1A or CPT1C or CPT1B | 20807522, 20591710
Uptake of Vaccenic Acid | ATP [cytosol] + cis-vaccenic acid [extracellular] + CoA [cytosol] → AMP [cytosol] + PPi [cytosol] + 11-Octadecenoyl Coenzyme A [cytosol] | several | - | SLC27A5 or SLC27A1 or SLC27A3 or SLC27A4 | 16868315, 17901542, 17495600
Transport of 11-Octadecenoyl Carnitine into the Mitochondrial Matrix | L-carnitine + 11-Octadecenoyl Coenzyme A ⇌ CoA + 11-Octadecenoyl Carnitine | cytosol | - | CPT1A or CPT1C or CPT1B | -
Transport of 11-Octadecenoyl Carnitine into the Mitochondrial Matrix | 11-Octadecenoyl Carnitine [cytosol] ⇌ 11-Octadecenoyl Carnitine [mitochondria] | several | - | SLC25A20 | -
Thioesterification of Suberyl Coenzyme A for Release into Cytosol | H2O + Suberyl Coenzyme A → CoA + H+ + Suberic Acid | peroxisome | - | ACOT8 | 15007068, 18538142
Production of Sebacoyl Carnitine | L-carnitine + Sebacoyl Coenzyme A ⇌ CoA + Sebacoyl Carnitine | peroxisome | - | CROT | 15060085, 20560540
Thioesterification of Sebacoylcoa for Release into Cytosol | H2O + Sebacoyl Coenzyme A → CoA + H+ + Sebacicacid | peroxisome | - | ACOT8 | 15007068, 18538142
Production of Suberyl Carnitine | L-carnitine + Suberyl Coenzyme A ⇌ CoA + Suberyl Carnitine | peroxisome | - | CROT | 15060085, 20560540
Activation of Succinate | ATP + CoA + succinate → AMP + PPi + succinyl-CoA | cytosol | - | - | -
Succ->C4Dcc | L-carnitine + succinyl-CoA ⇌ CoA + Succinyl Carnitine | cytosol | - | CPT1A or CPT1C or CPT1B | 15060085
Transport of Succinyl Carnitine into Cytosol | Succinyl Carnitine [peroxisome] ⇌ Succinyl Carnitine [cytosol] | several | - | SLC25A20 | -
Production of Succinyl Carnitine | L-carnitine + succinyl-CoA ⇌ CoA + Succinyl Carnitine | peroxisome | - | CROT | 15060085, 20560540
Thioesterification of Succinyl Coenzyme A for Release into Cytosol | H2O + succinyl-CoA → CoA + H+ + succinate | peroxisome | 3.1.2.3 | ACOT8 | 15007068, 18538142
Hydrolysis of Fatty Acyl Coenzyme A (14:1) | H2O + Tetradecenoyl Coenzyme A (N-C14:1) → (9E)-tetradecenoic acid + CoA + H+ | cytosol | - | ACOT1 | -
Formation of 3-Hydroxy-Adipoyl Coa | H2O + O2 + Adipoyl Coenzyme A → H2O2 + 3-Hydroxy-Adipoyl Coenzyme A | peroxisome | 1.3.3.6, 4.2.1.17 | ECH1 and ACOX1 | 2739576
Formation of 3-Hydroxy-Sebacoyl Coa | H2O + O2 + Sebacoyl Coenzyme A → H2O2 + 3-Hydroxy-Sebacoyl Coenzyme A | peroxisome | 1.3.3.6, 4.2.1.17 | ECH1 and ACOX1 | 8295400, 14708889, 1444166
Formation of 3-Hydoxy-Suberyl Coa | H2O + O2 + Suberyl Coenzyme A → H2O2 + 3-Hydoxy-Suberyl Coenzyme A | peroxisome | 1.3.3.6, 4.2.1.17 | ECH1 and ACOX1 | -
Dehydrogenation of Heptadecanoyl Coa | FAD + heptadecanoyl-CoA → FADH2 + Trans-Delta-2-Heptadecanoyl Coenzyme A | mitochondria | 1.3.8.8 | ACADL | -
Hydrolysis of Heptadecenoyl Coa | H2O + Trans-Delta-2-Heptadecanoyl Coenzyme A → CoA + H+ + Trans-Delta-2-Heptadecanoic Acid | mitochondria | 3.1.2.2 | ACOT7 or ACOT8 or ACOT13 or ACOT2 | 11755680
Hydrolysis of Trans, Cis, Cis-2, 11, 14-Eicosatrienoyl Coenzyme A to Trans, Cis, Cis-2, 11, 14-Eicosatrienoic Acid | H2O + trans,cis,cis-2,11,14-eicosatrienoyl-CoA → CoA + H+ + Trans,Cis,Cis-2,11,14-Eicosatrienoic Acid | cytosol | 3.1.2.2 | ACOT7 or ACOT13 or ACOT1 | 11755680
Electron Transfer Flavoprotein | FADH2 + Electron Transfer Flavoprotein Oxidized → FAD + Electron Transfer Flavoprotein Reduced | mitochondria | - | ETFB and ETFA | 3170610, 7601336
Electron Transfer Flavoprotein-Ubiquinone Oxidoreductase | ubiquinone + Electron Transfer Flavoprotein Reduced → ubiquinol + Electron Transfer Flavoprotein Oxidized | mitochondria | 1.5.5.1 | ETFDH | 10444348, 12049629